superpathway of chorismate metabolism in Coprococcus eutactus CAG:665
Subsystem of 1263071.0 (lanl/friendlyNets), a genome-scale metabolic model of Coprococcus eutactus CAG:665. It holds 4 reactions and 1 gene.
The model file names no subsystems; reactions are grouped by the subsystem or pathway that their identifiers have in BiGG, VMH, KEGG or MetaCyc, so a group may be only a fragment of its pathway.

reaction | equation | compartment | EC | gene rule | PMID
GTP 7,8-8,9-dihydrolase | H2O + GTP → Formate + H+ + 7,8-Dihydroneopterin 3'-triphosphate | cytosol | 3.5.4.16 | CCZ93132.1 | -
1,4-dihydroxy-2-naphthoate octaprenyltransferase | 1-4-Dihydroxy-2-naphthoate + Farnesylfarnesylgeraniol → 2-Demethylmenaquinol 8 + CO2 + PPi | cytosol | 2.5.1.74 | - | -
S-adenosylmethione:2-demthylmenaquinole methyltransferase (menaquinone 8) | S-Adenosyl-L-methionine + 2-Demethylmenaquinol 8 → Menaquinol 8 + S-Adenosyl-homocysteine + H+ | cytosol | 2.1.1.163 | - | -
5-demethylubiquinone-8 methyltransferase | S-Adenosyl-L-methionine + 2-Octaprenyl-3-methyl-5-hydroxy-6-methoxy-1,4-benzoquinone → S-Adenosyl-homocysteine + H+ + Ubiquinol-8 | cytosol | 2.1.1.64 | - | -